Pentose phosphate pathway in an organism or community that the file does not name
Subsystem of minNW_allOutput (diCenzo-GC/Tn-Core), a genome-scale metabolic model of an organism or community that the file does not name. It holds 8 reactions and 16 genes.
The model file names no subsystems; reactions are grouped by the subsystem or pathway that their identifiers have in BiGG, VMH, KEGG or MetaCyc, so a group may be only a fragment of its pathway.

1. beta-D-Glucose-6-phosphate:NADP+ 1-oxoreductase, EC 1.1.1.49
   NADP + beta-D-Glucose 6-phosphate <=> H+ + NADPH + 6-phospho-D-glucono-1-5-lactone  (cytosol)
   Genes: smc03070
   Note: PROTEIN_ASSOCIATION:zwf;KEGG_RID:R02736;PROTEIN_CLASS:1.1.1.49

2. ATP:D-ribose 5-phosphotransferase, EC 2.7.1.15
   ATP + D-Ribose <=> ADP + ribose-5-phosphate  (cytosol)
   Genes: smc01103
   Note: PROTEIN_ASSOCIATION:rbsK;KEGG_RID:R01051;PROTEIN_CLASS:2.7.1.15

3. Sedoheptulose-7-phosphate:D-glyceraldehyde-3-phosphate, EC 2.2.1.1
   Glyceraldehyde3-phosphate + Sedoheptulose7-phosphate <=> D-Xylulose5-phosphate + ribose-5-phosphate  (cytosol)
   Genes: (smc03978 or smb20200 or smc02342) or smc00269 or smc00270
   Note: PROTEIN_ASSOCIATION:((tkt2 or cbbT or tkt1) or smc00269 or smc00270);KEGG_RID:R01641;PROTEIN_CLASS:2.2.1.1

4. ATP:D-ribose-5-phosphate pyrophosphotransferase, EC 2.7.6.1
   ATP + ribose-5-phosphate <=> AMP + PRPP  (cytosol)
   Genes: smc02686
   Note: PROTEIN_ASSOCIATION:prsA;KEGG_RID:R01049;PROTEIN_CLASS:2.7.6.1

5. D-Ribose-5-phosphate ketol-isomerase, EC 5.3.1.6
   ribose-5-phosphate <=> D-Ribulose5-phosphate  (cytosol)
   Genes: (smc01613 or smb20371) or smc00152
   Note: PROTEIN_ASSOCIATION:((rpiB or smb20371) or rpiA);KEGG_RID:R01056;PROTEIN_CLASS:5.3.1.6

6. D-Ribulose-5-phosphate 3-epimerase, EC 5.1.3.1
   D-Ribulose5-phosphate <=> D-Xylulose5-phosphate  (cytosol)
   Genes: smc00511 or smb20195
   Note: PROTEIN_ASSOCIATION:(rpe or ppe);KEGG_RID:R01529;PROTEIN_CLASS:5.1.3.1

7. D-Xylulose 5-phosphate D-glyceraldehyde-3-phosphate-lyase, EC 4.1.2.22, 4.1.2.9
   H+ + D-Xylulose5-phosphate + Phosphate => Acetylphosphate + H2O + Glyceraldehyde3-phosphate  (cytosol)
   Genes: sma1084 or smc04146
   Note: PROTEIN_ASSOCIATION:(sma1084 or smc04146);KEGG_RID:R01621;PROTEIN_CLASS:4.1.2.9

8. Sedoheptulose-7-phosphate:D-glyceraldehyde-3-phosphate, EC 2.2.1.2
   Glyceraldehyde3-phosphate + Sedoheptulose7-phosphate <=> D-fructose-6-phosphate + D-Erythrose4-phosphate  (cytosol)
   Genes: smc02495
   Note: PROTEIN_ASSOCIATION:smc02495;KEGG_RID:R08575;PROTEIN_CLASS:2.2.1.2

Genes: smc03978, smb20200, smc02342, smc00269, smc00270, smc02495, smc00511, smb20195, smc03070, smc01103, sma1084, smc04146, smc02686, smc01613, smb20371, smc00152